One subsystem of SRR9220207.asm1 (Gibbons-Lab/2021_microbiome_course_data), a genome-scale metabolic model of an organism or community that the file does not name: 3 reactions and 2 genes.
The model file names no subsystems; reactions are grouped by the subsystem or pathway that their identifiers have in BiGG, VMH, KEGG or MetaCyc, so a group may be only a fragment of its pathway.

1. Myo Inositol 1 phosphate synthase, EC 5.5.1.4
   D-Glucose 6-phosphate -> 1D-myo-Inositol 1-phosphate  (cytosol)
   Genes: k141_99_9

2. 1D-myo-inositol-3-phosphate lyase (isomerizing), EC 5.5.1.4
   D-Glucose 6-phosphate <-> 1D-myo-Inositol 3-phosphate  (cytosol)

3. 1D-myo-Inositol 3-phosphate phosphohydrolase, EC 3.1.3.25
   H2O + 1D-myo-Inositol 3-phosphate -> Myo-Inositol + Phosphate  (cytosol)
   Genes: k141_140_50

Genes: k141_99_9, k141_140_50

Subsystem: Inositol phosphate metabolism